One subsystem of . (ModelSEED/MicrobiomeNotebooks), a genome-scale metabolic model of an organism or community that the file does not name: 4 reactions and 3 genes.
The model file names no subsystems; reactions are grouped by the subsystem or pathway that their identifiers have in BiGG, VMH, KEGG or MetaCyc, so a group may be only a fragment of its pathway.

reaction | equation | compartment | EC | gene rule | PMID
L-lysine carboxy-lyase (cadaverine-forming) | L-Lysine + H+ → CO2 + Cadaverine | cytosol | 4.1.1.18 | NCJBIN_07585 | -
L-Lysine 2,3-aminomutase | L-Lysine ⇌ L-beta-Lysine | cytosol | 5.4.3.2 | NCJBIN_15850 | -
N6-(L-1,3-Dicarboxypropyl)-L-lysine:NAD+ oxidoreductase | H2O + NAD + Saccharopine ⇌ NADH + L-Glutamate + H+ + 2-Aminoadipate 6-semialdehyde | cytosol | 1.5.1.9 | NCJBIN_13540 | -
6-Amino-2-oxohexanoate cyclation | 2-Oxo-6-aminocaproate → H2O + H+ + delta1-Piperideine-2-carboxylate | cytosol | - | - | -

Subsystem: Lysine degradation